Folate metabolism in Methyloversatilis universalis FAM5
Subsystem of AGORA 1.03 Methyloversatilis universalis FAM5, a genome-scale metabolic model of Methyloversatilis universalis FAM5. It holds 28 reactions and 22 genes.

- chorismate + L-glutamine => 4-amino-4-deoxychorismate + L-glutamate(1-) in the cytosol. 4-amino-4-deoxychorismate synthase (EC 2.6.1.85), encoded by 1000565.3.peg.2425 or 1000565.3.peg.823.
- 4-amino-4-deoxychorismate => 4-Aminobenzoate + proton + pyruvate in the cytosol. 4-aminobenzoate synthase (EC 4.1.3.38), encoded by 1000565.3.peg.2425 or 1000565.3.peg.823.
- 2-Amino-4-hydroxy-6-hydroxymethyl-7,8-dihydropteridine + 4-Aminobenzoate => Dihydropteroate + Water in the cytosol. dihydropteroate synthase, encoded by g.3.peg.2138.
- ATP + Dihydropteroate + L-glutamate(1-) => ADP + 7,8-Dihydrofolate + proton + hydrogenphosphate in the cytosol. dihydrofolate synthase (EC 6.3.2.12, 6.3.2.17), encoded by 1000565.3.peg.2502.
- 7,8-Dihydrofolate + Nicotinamide adenine dinucleotide phosphate <=> Folate + Nicotinamide adenine dinucleotide phosphate - reduced in the cytosol. dihydrofolate reductase, encoded by ((g.3.peg.2487)) or ((g.3.peg.1520)).
- 7,8-Dihydrofolate + proton + Nicotinamide adenine dinucleotide phosphate - reduced <=> Nicotinamide adenine dinucleotide phosphate + 5,6,7,8-Tetrahydrofolate in the cytosol. Dihydrofolate Reductase (EC 1.5.1.3), encoded by 1000565.3.peg.2788 or 1000565.3.peg.3413.
- ATP + 4 L-glutamate(1-) + 5,6,7,8-Tetrahydrofolate => pentaglutamyl folate (THF) + ADP + 3 Water + proton + hydrogenphosphate in the cytosol. Folylpolyglutamate Synthetase, encoded by 1000565.3.peg.2502.
- ATP + L-glutamate(1-) + 5,6,7,8-Tetrahydrofolate => ADP + proton + hydrogenphosphate + Tetrahydrofolyl-[Glu](2) in the cytosol. TetrahydrofolateL-glutamate gamma-ligase (ADP-forming) (EC 6.3.2.17), encoded by (g.3.peg.1487) and (g.3.peg.1487).
- ATP + Formate + 5,6,7,8-Tetrahydrofolate => 10-Formyltetrahydrofolate + ADP + hydrogenphosphate in the cytosol. Formate-Tetrahydrofolate Ligase, encoded by g.3.peg.3417.
- 10-Formyltetrahydrofolate + ATP + 4 L-glutamate(1-) => 10-formyltetrahydrofolate-[Glu](5) + ADP + 3 Water + proton + hydrogenphosphate in the cytosol. Folylpolyglutamate Synthetase (10Fthf), encoded by (g.3.peg.1487) and (g.3.peg.1487).
- Water + 5,10-Methenyltetrahydrofolate <=> 10-Formyltetrahydrofolate + proton in the cytosol. Methenyltetrahydrofolate Cyclohydrolase (EC 1.5.1.15, 3.5.4.9), encoded by ((g.3.peg.3417)) or ((g.3.peg.3555)).
- 5-Formiminotetrahydrofolate + L-glutamate(1-) <=> N-Formimidoyl-L-glutamate + proton + 5,6,7,8-Tetrahydrofolate in the cytosol. Glutamate formiminotransferase (EC 2.1.2.5) @ Glutamate formyltransferase, encoded by g.3.peg.2748.
- Glycine + Nicotinamide adenine dinucleotide + 5,6,7,8-Tetrahydrofolate => carbon dioxide + 5,10-Methylenetetrahydrofolate + Nicotinamide adenine dinucleotide - reduced + Ammonium in the cytosol. Glycine Cleavage System (EC 1.4.4.2, 1.8.1.4, 2.1.2.10), encoded by g.3.peg.1739.
- 5-Methyltetrahydrofolate + Nicotinamide adenine dinucleotide phosphate <=> 2 proton + 5,10-Methylenetetrahydrofolate + Nicotinamide adenine dinucleotide phosphate - reduced in the cytosol. methylenetetrahydrofolate reductase NADPH2, encoded by g.3.peg.2524.
- 5,10-Methylenetetrahydrofolate + Nicotinamide adenine dinucleotide phosphate <=> 5,10-Methenyltetrahydrofolate + Nicotinamide adenine dinucleotide phosphate - reduced in the cytosol. Methylenetetrahydrofolate Dehydrogenase (NADP) (EC 1.5.1.5), encoded by g.3.peg.3555.
- 5-formyltetrahydrofolate(2-) + proton <=> Water + 5,10-Methenyltetrahydrofolate in the cytosol. aminomethyltransferase, encoded by g.3.peg.1739.
- 5-Methyltetrahydrofolate + Nicotinamide adenine dinucleotide <=> 2 proton + 5,10-Methylenetetrahydrofolate + Nicotinamide adenine dinucleotide - reduced in the cytosol. 5-Methyltetrahydrofolate:NAD+ Oxidoreductase / Ec:1.5.1.20, encoded by g.3.peg.2524.
- 4-Aminobenzoate + 6-hydroxymethyl-dihydropterin pyrophosphate => Dihydropteroate + Diphosphate in the cytosol. dihydropteroate synthase (EC 2.5.1.15), encoded by 1000565.3.peg.334.
- 2-Amino-4-hydroxy-6-hydroxymethyl-7,8-dihydropteridine diphosphate + 4-Aminobenzoate => Dihydropteroate + Diphosphate in the cytosol. dihydropteroate synthase (EC 2.5.1.15), encoded by g.3.peg.2138.
- 7,8-dihydroneopterin 3-triphosphate(4-) + 3 Water => Dihydroneopterin + 2 proton + 3 hydrogenphosphate in the cytosol. alkaline phosphatase (Dihydroneopterin) (EC 3.1.3.1), encoded by g.3.peg.2622 or g.3.peg.2267.
- Dihydroneopterin => 6-hydroxymethyl dihydropterin + glycolaldehyde in the cytosol. dihydroneopterin aldolase, no gene assigned.
- 6-hydroxymethyl dihydropterin + ATP => 6-hydroxymethyl-dihydropterin pyrophosphate + AMP + proton in the cytosol. 6-hydroxymethyl-dihydropterin pyrophosphokinase (EC 2.7.6.3), encoded by 1000565.3.peg.358.
- 5-formyltetrahydrofolate(2-) + ATP => ADP + 5,10-Methenyltetrahydrofolate + hydrogenphosphate in the cytosol. 5-Formethyltetrahydrofolate Cyclo-Ligase (EC 6.3.3.2), encoded by g.3.peg.1771.
- 2-Amino-4-hydroxy-6-hydroxymethyl-7,8-dihydropteridine + ATP => 2-Amino-4-hydroxy-6-hydroxymethyl-7,8-dihydropteridine diphosphate + AMP + proton in the cytosol. 2-amino-4-hydroxy-6-hydroxymethyldihydropteridine diphosphokinase, encoded by g.3.peg.2262.
- GTP + Water => Formamidopyrimidine nucleoside triphosphate in the cytosol. GTP 7, 8-8, 9-Dihydrolase (EC 3.5.4.16), encoded by ((g.3.peg.1400)) or ((g.3.peg.1711)).
- Formamidopyrimidine nucleoside triphosphate + Water => 2,5-Diaminopyrimidine nucleoside triphosphate + Formate + proton in the cytosol. Formamidopyrimidine Nucleoside Triphosphate 7, 8-8, 9-Dihydrolase (EC 3.5.4.16), encoded by ((g.3.peg.1400)) or ((g.3.peg.1711)).
- 2,5-Diaminopyrimidine nucleoside triphosphate => 2,5-Diamino-6-(5-triphosphoryl-3,4-trihydroxy-2-oxopentyl)- amino-4-oxopyrimidine in the cytosol. GTP 7, 8-8, 9-Dihydrolase (EC 3.5.4.16), encoded by ((g.3.peg.1400)) or ((g.3.peg.1711)).
- 7,8-dihydroneopterin 3-triphosphate(4-) + Water => 2,5-Diamino-6-(5-triphosphoryl-3,4-trihydroxy-2-oxopentyl)- amino-4-oxopyrimidine in the cytosol. 2-Amino-4-Hydroxy-6- (Erythro-1, 2, 3-Trihydroxypropyl) Dihydropteridine Triphosphate 7, 8-8, 9-Dihydrolase (EC 3.5.4.16), encoded by ((g.3.peg.1400)) or ((g.3.peg.1711)).

Genes: 1000565.3.peg.2425, 1000565.3.peg.823, g.3.peg.2622, g.3.peg.2267, g.3.peg.2487, g.3.peg.1520, 1000565.3.peg.2788, 1000565.3.peg.3413, 1000565.3.peg.2502, g.3.peg.2138, 1000565.3.peg.334, g.3.peg.1739, g.3.peg.1487, g.3.peg.1771, g.3.peg.3417, g.3.peg.2748, g.3.peg.2262, 1000565.3.peg.358, g.3.peg.2524, g.3.peg.3555, g.3.peg.1400, g.3.peg.1711